One subsystem of AGORA2 Streptococcus agalactiae GB00904, a genome-scale metabolic model of Streptococcus agalactiae GB00904, version 2.01: 18 reactions and 23 genes.

1. D-Arabinonate hydro-lyase
   D-Arabinonate ⇌ 2-Dehydro-3-deoxy-D-xylonate + H2O  (cytosol)
   Genes: WP_001270889.1

2. L-arabinitol:NADP oxidoreductase, EC 1.1.1.21
   L-arabinitol + NADP+ ⇌ L-arabinose + H+ + NADPH  (cytosol)
   Genes: SAG0354_RS113795
   MetaNetX MNXR757

3. L-arabinose isomerase, EC 5.3.1.4
   L-arabinose ⇌ L-Ribulose  (cytosol)
   Genes: SAG0354_RS117710 or SAG0354_RS117880 or WP_001294263.1
   MetaNetX MNXR5440

4. 2-deoxy-D-gluconate 3-dehydrogenase
   2-Deoxy-D-gluconate + NAD+ ⇌ 3-Dehydro-2-deoxy-D-gluconate + H+ + NADH  (cytosol)
   Genes: SAG0354_RS118520

5. D-Gluconate:NAD+ 5-oxidoreductase
   D-gluconate + NAD+ ⇌ 5-Dehydro-D-gluconate + H+ + NADH  (cytosol)
   Genes: WP_000139169.1

6. ATP:D-galacturonate 1-phosphotransferase
   ATP + D-Galacturonate ⇌ ADP + D-Galacturonate 1-phosphate  (cytosol)
   Genes: udk [WP_001227823.1]

7. glucuronate isomerase (D-glucuronate), EC 5.3.1.12
   D-glucuronate ⇌ D-Fructuronate  (cytosol)
   Genes: WP_000885296.1 or SAG0354_RS112590
   MetaNetX MNXR2849

8. Mannonate oxidoreductase, EC 1.1.1.57
   D-Mannonate + NAD+ ⇌ D-Fructuronate + H+ + NADH  (cytosol)
   Genes: SAG0354_RS112580
   MetaNetX MNXR3421

9. glucuronate isomerase (D-galacturonate), EC 5.3.1.12
   D-Galacturonate ⇌ D-Tagaturonate  (cytosol)
   Genes: WP_000885296.1 or SAG0354_RS112590
   MetaNetX MNXR84894

10. D-mannonate hydrolyase, EC 4.2.1.8
   D-Mannonate → 2-Dehydro-3-deoxy-D-gluconate + H2O  (cytosol)
   Genes: WP_000426045.1 or SAG0354_RS112585
   MetaNetX MNXR3617

11. 2-dehydro-3-deoxygluconokinase, EC 2.7.1.178, 2.7.1.45
   2-Dehydro-3-deoxy-D-gluconate + ATP → 2-Dehydro-3-deoxy-D-gluconate 6-phosphate + ADP + H+  (cytosol)
   Genes: (SAG0354_RS112610 or SAG0354_RS118530) or SAG0354_RS111920

12. 2-deoxy-D-gluconate 3-dehydrogenase
   2-Dehydro-3-deoxy-D-gluconate + NAD+ ⇌ 2,5-Diketo-3-deoxy-D-gluconate + H+ + NADH  (cytosol)
   Genes: SAG0354_RS118520

13. L-ribulose-5-phosphate 3-epimerase, EC 5.1.3.22, 5.-.-.-
   L-Ribulose 5-phosphate ⇌ L-Xylulose 5-phosphate  (cytosol)
   Genes: 1154945.3.962_38.peg
   MetaNetX MNXR5347

14. L-ribulose-phosphate 4-epimerase, EC 5.1.3.4
   L-Ribulose 5-phosphate ⇌ D-xylulose 5-phosphate(2-)  (cytosol)
   Genes: WP_001129982.1 or SAG0354_RS118315
   MetaNetX MNXR4588

15. Rhamnulose-1-phosphate aldolase (xylulose-1-phosphate), EC 4.1.2.19
   L-Xylulose 1-phosphate → Dihydroxyacetone phosphate + glycolaldehyde  (cytosol)
   Genes: SAG0354_RS118260
   MetaNetX MNXR55400

16. UDP galactose:undecaprenyl-phosphate galactose phosphotransferase
   Undecaprenyl phosphate + UDP-D-galactose(2-) ⇌ alpha-D-Galactosyl-diphosphoundecaprenol + UMP  (cytosol)
   Genes: SAG0354_RS116605

17. UDP-glucose 4,6-hydro-lyase (UDP-4-dehydro-6-deoxy-D-glucose-forming)
   UDPglucose ⇌ H2O + UDP-4-dehydro-6-deoxy-D-glucose  (cytosol)
   Genes: WP_000426045.1 or SAG0354_RS112585

18. xylose isomerase, EC 5.3.1.5
   aldehydo-D-xylose ⇌ D-xylulose  (cytosol)
   Genes: QOR44_RS02235 [WP_000148892.1] or SAG0354_RS114975
   MetaNetX MNXR93714

Genes: WP_001270889.1, SAG0354_RS113795, SAG0354_RS117710, SAG0354_RS117880, WP_001294263.1, SAG0354_RS112610, SAG0354_RS118530, SAG0354_RS111920, SAG0354_RS118520, WP_000139169.1, udk, WP_000885296.1, SAG0354_RS112590, SAG0354_RS112580, WP_000426045.1, SAG0354_RS112585, 1154945.3.962_38.peg, WP_001129982.1, SAG0354_RS118315, SAG0354_RS118260, SAG0354_RS116605, QOR44_RS02235, SAG0354_RS114975

Subsystem: Pentose and glucuronate interconversions